One subsystem of AGORA2 Escherichia coli KTE96, a genome-scale metabolic model of Escherichia coli KTE96, version 2.01: 17 reactions and 17 genes.

1. arabinose-5-phosphate isomerase, EC 5.3.1.13
   D-ribulose 5-phosphate(2-) <-> D-Arabinose 5-phosphate  (cytosol)
   Genes: A1WG_RS16505 or A1WG_RS15350

2. altronate hydrolase, EC 4.2.1.7
   D-Altronate -> 2-Dehydro-3-deoxy-D-gluconate + Water  (cytosol)
   Genes: A1WG_RS15810

3. 2-dehydro-3-deoxygluconokinase, EC 2.7.1.178, 2.7.1.45
   2-Dehydro-3-deoxy-D-gluconate + ATP -> 2-Dehydro-3-deoxy-D-gluconate 6-phosphate + ADP + proton  (cytosol)
   Genes: A1WG_RS12080

4. L-arabinose isomerase, EC 5.3.1.4
   L-arabinose <-> L-Ribulose  (cytosol)
   Genes: A1WG_RS08940

5. glucuronate isomerase (D-glucuronate), EC 5.3.1.12
   D-glucuronate <-> D-Fructuronate  (cytosol)
   Genes: A1WG_RS15805

6. Mannonate oxidoreductase, EC 1.1.1.57
   D-Mannonate + Nicotinamide adenine dinucleotide <-> D-Fructuronate + proton + Nicotinamide adenine dinucleotide - reduced  (cytosol)
   Genes: A1WG_RS09550 or A1WG_RS02210

7. glucuronate isomerase (D-galacturonate), EC 5.3.1.12
   D-Galacturonate <-> D-Tagaturonate  (cytosol)
   Genes: A1WG_RS15805

8. tagaturonate reductase, EC 1.1.1.58
   D-Altronate + Nicotinamide adenine dinucleotide <-> proton + Nicotinamide adenine dinucleotide - reduced + D-Tagaturonate  (cytosol)
   Genes: A1WG_RS02115

9. 3-keto-L-gulonate 6-phosphate decarboxylase, EC 4.1.1.85
   3-keto-L-gulonate-6-phosphate + proton -> Carbon dioxide + L-Xylulose 5-phosphate  (cytosol)
   Genes: A1WG_RS10010

10. L-ribulose-5-phosphate 3-epimerase, EC 5.1.3.22, 5.-.-.-
   L-Ribulose 5-phosphate <-> L-Xylulose 5-phosphate  (cytosol)
   Genes: 1182697.3.2026_38.peg

11. Lacaldehyde reductase (R-propane-1,2-diol forming), NADPH, EC 1.1.1.21
   proton + (R)-lactaldehyde + Nicotinamide adenine dinucleotide phosphate - reduced <-> (R)-propane-1,2-diol + Nicotinamide adenine dinucleotide phosphate  (cytosol)
   Genes: A1WG_RS20690

12. D-mannonate hydrolyase, EC 4.2.1.8
   D-Mannonate -> 2-Dehydro-3-deoxy-D-gluconate + Water  (cytosol)
   Genes: A1WG_RS09555

13. L-ribulose-phosphate 4-epimerase, EC 5.1.3.4
   L-Ribulose 5-phosphate <-> D-xylulose 5-phosphate(2-)  (cytosol)
   Genes: A1WG_RS08945

14. Rhamnulokinase, EC 2.7.1.5
   ATP + L-xylulose <-> ADP + proton + L-Xylulose 1-phosphate  (cytosol)
   Genes: A1WG_RS13870

15. xylose isomerase, EC 5.3.1.5
   aldehydo-D-xylose <-> D-xylulose  (cytosol)
   Genes: A1WG_RS12290

16. 3-Dehydro-L-gulonate:NAD+ 2-oxidoreductase, EC 1.1.1.130
   3-dehydro-L-gulonate + Nicotinamide adenine dinucleotide phosphate <-> (4R,5S)-4,5,6-trihydroxy-2,3-dioxohexanoate + proton + Nicotinamide adenine dinucleotide phosphate - reduced  (cytosol)
   Genes: A1WG_RS12340

17. 2,3 dioxo-L-gulonate reductase, EC 1.1.1.-
   (4R,5S)-4,5,6-trihydroxy-2,3-dioxohexanoate + proton + Nicotinamide adenine dinucleotide - reduced -> 3-dehydro-L-gulonate + Nicotinamide adenine dinucleotide  (cytosol)
   Genes: A1WG_RS12340

Genes: A1WG_RS12340, A1WG_RS16505, A1WG_RS15350, A1WG_RS15810, A1WG_RS08940, A1WG_RS12080, A1WG_RS15805, A1WG_RS10010, A1WG_RS20690, A1WG_RS09550, A1WG_RS02210, A1WG_RS09555, 1182697.3.2026_38.peg, A1WG_RS08945, A1WG_RS13870, A1WG_RS02115, A1WG_RS12290

Subsystem: Pentose and glucuronate interconversions